One subsystem of Path2Models BMID000000141964, a genome-scale metabolic model of Cyanothece sp. (strain PCC 8802): 26 reactions and 33 genes.
The model assigns no subsystems; reactions are grouped by the KEGG pathway of their KEGG reaction, so a group may be only a fragment of its pathway. Arrows are two-way because the pipeline did not curate directions.

1. cellobiose glucohydrolase, EC 3.2.1.21
   H2O + cellobiose ⇌ 2 beta-D-glucose  (intracellular)
   Genes: Cyan8802_1248

2. 1,4-beta-D-Glucan glucohydrolase, EC 3.2.1.21
   H2O + Cellulose ⇌ beta-D-glucose + Cellulose  (intracellular)
   Genes: Cyan8802_1248

3. UDP-glucose:glycogen 4-alpha-D-glucosyltransferase, EC 2.4.1.12
   UDP + Cellulose ⇌ UDP-D-glucose(2-) + Cellulose  (intracellular)
   Genes: Cyan8802_2949

4. UDP-glucose:NAD+ 6-oxidoreductase, EC 1.1.1.22
   H2O + UDP-D-glucose(2-) + 2 NAD(+) ⇌ 3 H(+) + 2 NADH(2-) + UDP-alpha-D-glucuronate(3-)  (intracellular)
   Genes: Cyan8802_0920 or MetaCyc_GJC3_926_MONOMER

5. UDP-glucuronate 4-epimerase, EC 5.1.3.6
   UDP-alpha-D-galacturonate ⇌ UDP-alpha-D-glucuronate(3-)  (intracellular)
   Genes: Cyan8802_3926

6. UDP-glucose:D-fructose-6-phosphate 2-alpha-D-glucosyltransferase, EC 2.4.1.14
   H(+) + sucrose 6(F)-phosphate(2-) + UDP ⇌ UDP-D-glucose(2-) + beta-D-fructofuranose 6-phosphate(2-)  (intracellular)

7. alpha-D-Glucose 6-phosphate ketol-isomerase, EC 5.3.1.9
   beta-D-fructofuranose 6-phosphate(2-) ⇌ alpha-D-glucose 6-phosphate(2-)  (intracellular)
   Genes: Cyan8802_0452 or MetaCyc_GJC3_455_MONOMER

8. alpha-D-Glucose 1-phosphate 1,6-phosphomutase, EC 5.4.2.10, 5.4.2.2, 5.4.2.5, 5.4.2.6, 5.4.2.8
   alpha-D-glucose 6-phosphate(2-) ⇌ alpha-D-glucose 1-phosphate(2-)  (intracellular)
   Genes: Cyan8802_2833 or MetaCyc_GJC3_1807_MONOMER or MetaCyc_GJC3_2857_MONOMER

9. CTP:alpha-D-glucose-1-phosphate cytidylyltransferase, EC 2.7.7.33
   H(+) + diphosphate(3-) + CDP-D-glucose(2-) ⇌ H(+) + CTP(3-) + alpha-D-glucose 1-phosphate(2-)  (intracellular)
   Genes: Cyan8802_2782 or MetaCyc_GJC3_2806_MONOMER

10. ATP:alpha-D-glucose-1-phosphate adenylyltransferase, EC 2.7.7.27
   H(+) + ATP + alpha-D-glucose 1-phosphate(2-) ⇌ diphosphate(3-) + ADP-D-glucose  (intracellular)
   Genes: Cyan8802_4103 or MetaCyc_GJC3_4152_MONOMER

11. ADP-glucose:1,4-alpha-D-glucan 4-alpha-D-glucosyltransferase, EC 2.4.1.21
   linear maltodextrin + ADP ⇌ ADP-D-glucose + linear maltodextrin  (intracellular)
   Genes: Cyan8802_0872 or Cyan8802_1159

12. 1,4-alpha-D-Glucan:1,4-alpha-D-glucan 6-alpha-D-(1,4-alpha-D-glucano)-transferase, EC 2.4.1.18
   linear maltodextrin ⇌ starch  (intracellular)
   Genes: Cyan8802_0465 or Cyan8802_2403

13. 1,4-alpha-D-Glucan glucanohydrolase, EC 3.2.1.1
   starch ⇌ starch + H2O  (intracellular)
   Genes: Cyan8802_2654 or Cyan8802_3374

14. 1,4-alpha-D-Glucan glucohydrolase, EC 3.2.1.10, 3.2.1.3
   starch + H2O ⇌ starch + alpha-D-glucose  (intracellular)
   Genes: Cyan8802_2973

15. 1,4-alpha-D-Glucan:orthophosphate alpha-D-glucosyltransferase, EC 2.4.1.1
   linear maltodextrin + alpha-D-glucose 1-phosphate(2-) ⇌ starch + phosphate  (intracellular)
   Genes: Cyan8802_2385 or Cyan8802_2722

16. R09995
   alpha,alpha-trehalose ⇌ starch  (intracellular)
   Genes: Cyan8802_0667 or Cyan8802_1074 or Cyan8802_1428 or Cyan8802_1429

17. ATP:alpha-D-glucose 6-phosphotransferase, EC 2.7.1.1, 2.7.1.2
   H(+) + alpha-D-glucose 6-phosphate(2-) + ADP ⇌ ATP + alpha-D-glucose  (intracellular)
   Genes: Cyan8802_3364 or Cyan8802_3703

18. D-Glucoside glucohydrolase, EC 3.2.1.21
   H2O + D-glucoside ⇌ a primary alcohol + alpha-D-glucose  (intracellular)
   Genes: Cyan8802_1248

19. maltose glucohydrolase, EC 3.2.1.20
   maltose + H2O ⇌ 2 alpha-D-glucose  (intracellular)
   Genes: Cyan8802_1708

20. alpha-D-Glucose 6-phosphate phosphohydrolase, EC 3.1.3.9
   H2O + alpha-D-glucose 6-phosphate(2-) ⇌ phosphate + alpha-D-glucose  (intracellular)
   Genes: Cyan8802_3364 or Cyan8802_3703

21. 1,4-alpha-D-Glucan:1,4-alpha-D-glucan 4-alpha-D-glycosyltransferase, EC 2.4.1.25
   maltose ⇌ D-glucopyranose + linear maltodextrin  (intracellular)
   Genes: Cyan8802_1708

22. alpha,alpha-trehalose glucohydrolase, EC 3.2.1.28
   alpha,alpha-trehalose + H2O ⇌ 2 D-glucopyranose  (intracellular)
   Genes: Cyan8802_1430

23. UTP:alpha-D-glucose-1-phosphate uridylyltransferase, EC 2.7.7.9
   H(+) + diphosphate(3-) + UDP-D-glucose(2-) ⇌ H(+) + UTP (3-) + alpha-D-glucose 1-phosphate(2-)  (intracellular)
   Genes: MetaCyc_GJC3_496_MONOMER

24. ATP:D-fructose 6-phosphotransferase, EC 2.7.1.1, 2.7.1.4
   H(+) + ADP + beta-D-fructofuranose 6-phosphate(2-) ⇌ beta-D-fructofuranose + ATP  (intracellular)
   Genes: Cyan8802_1025

25. sucrose-6F-phosphate phosphohydrolase, EC 3.1.3.24
   sucrose + phosphate ⇌ sucrose 6(F)-phosphate(2-) + H2O  (intracellular)

26. beta-D-Glucose 1-phosphate 1,6-phosphomutase, EC 5.4.2.6
   beta-D-glucose 1-phosphate(2-) ⇌ beta-D-glucose 6-phosphate(2-)  (intracellular)

Subsystem: Starch and sucrose metabolism